Path2Models BMID000000140823: Amino sugar and nucleotide sugar metabolism
Organism: Hyperthermus butylicus (strain DSM 5456 / JCM 9403)
11 reactions and 10 genes.
The model assigns no subsystems; reactions are grouped by the KEGG pathway of their KEGG reaction, so a group may be only a fragment of its pathway. Arrows are two-way because the pipeline did not curate directions.

reaction | equation | compartment | EC | gene rule | PMID
MNXR4351_i: D-mannose 6-phosphate 1,6-phosphomutase | alpha-D-mannose 1-phosphate(2-) <=> D-mannopyranose 6-phosphate(2-) | intracellular | 5.4.2.8 | glmM [Hbut_1078] or MetaCyc_GC56_1078_MONOMER | -
MNXR35641_i: D-mannose-6-phosphate aldose-ketose-isomerase | beta-D-fructofuranose 6-phosphate(2-) <=> D-mannopyranose 6-phosphate(2-) | intracellular | 5.3.1.8 | HBUT_RS07560 [Hbut_1447] | -
MNXR5200_i: UTP:N-acetyl-alpha-D-glucosamine-1-phosphate uridylyltransferase | H(+) + diphosphate(3-) + UDP-N-acetyl-alpha-D-glucosamine(2-) <=> H(+) + UTP (3-) + N-acetyl-alpha-D-glucosamine 1-phosphate(2-) | intracellular | 2.7.7.23 | glmU [Hbut_1036] | -
MNXR2417_i: Acetyl-CoA:D-glucosamine-1-phosphate N-acetyltransferase | H(+) + CoA + N-acetyl-alpha-D-glucosamine 1-phosphate(2-) <=> acetyl-CoA(4-) + alpha-D-glucosamine 1-phosphate(1-) | intracellular | 2.3.1.157 | glmU [Hbut_1036] | -
MNXR15229_i: UTP:beta-L-arabinose-1-phosphate uridylyltransferase | H(+) + diphosphate(3-) + UDP-L-arabinose(2-) <=> H(+) + UTP (3-) + beta-L-arabinose 1-phosphate(2-) | intracellular | 2.7.7.37, 2.7.7.64 | MetaCyc_GC56_1423_MONOMER | -
MNXR55975_i: UDP-N-acetyl-D-mannosamine:NAD+ 1-oxidoreductase | H2O + 2 NAD(+) + UDP-N-acetyl-alpha-D-mannosamine <=> 3 H(+) + 2 NADH(2-) + UDP-N-acetyl-alpha-D-mannosaminouronate | intracellular | 1.1.1.336 | HBUT_RS07420 [Hbut_1420] | -
MNXR35708_i: Chitin amidohydrolase | H2O + chitin <=> acetate + chitosan | intracellular | 3.5.1.41 | MetaCyc_GC56_1094_MONOMER | -
MNXR35757_i: alpha-D-Glucose 6-phosphate ketol-isomerase | beta-D-fructofuranose 6-phosphate(2-) <=> alpha-D-glucose 6-phosphate(2-) | intracellular | 5.3.1.9 | HBUT_RS07560 [Hbut_1447] | -
MNXR34277_i: alpha-D-Glucose 1-phosphate 1,6-phosphomutase | alpha-D-glucose 6-phosphate(2-) <=> alpha-D-glucose 1-phosphate(2-) | intracellular | 5.4.2.10, 5.4.2.2, 5.4.2.5, 5.4.2.6, 5.4.2.8 | glmM [Hbut_1078] or MetaCyc_GC56_1078_MONOMER | -
MNXR37162_i: L-glutamine:D-fructose-6-phosphate isomerase (deaminating) | L-glutamine zwitterion + beta-D-fructofuranose 6-phosphate(2-) <=> 2-ammonio-2-deoxy-D-glucopyranose 6-phosphate(1-) + L-glutamate | intracellular | 2.6.1.16 | glmS [Hbut_0965] or cobB [Hbut_1458] or MetaCyc_GC56_965_MONOMER | -
MNXR37125_i: D-glucosamine-6-phosphate aminohydrolase (ketol isomerizing) | H2O + 2-ammonio-2-deoxy-D-glucopyranose 6-phosphate(1-) <=> NH4(+) + beta-D-fructofuranose 6-phosphate(2-) | intracellular | 3.5.99.6 | cobB [Hbut_1458] or glmS [Hbut_0965] | -